Valine, leucine and isoleucine biosynthesis in Acinetobacter baumannii strain 470.3355
Subsystem of iCN718 strain model 470.3355, a genome-scale metabolic model of Acinetobacter baumannii strain 470.3355. It holds 14 reactions and 15 genes.

reaction | equation | compartment | EC | gene rule | PMID
LEUTA: Leucine transaminase | 2-Oxoglutarate + L-Leucine <=> 4-Methyl-2-oxopentanoate + L-Glutamate | cytosol | 2.6.1.42, 2.6.1.6, 2.6.1.67 | ABAYE0577 | -
ILETA: Isoleucine transaminase | 2-Oxoglutarate + L-Isoleucine <=> (S)-3-Methyl-2-oxopentanoate + L-Glutamate | cytosol | 2.6.1.42 | ABAYE0577 | -
KARA1: Ketol-acid reductoisomerase (2,3-dihydroxy-3-methylbutanoate) | (S)-2-Acetolactate + H+ + NADPH => (R)-2,3-Dihydroxy-3-methylbutanoate + NADP+ | cytosol | 1.1.1.383, 1.1.1.86 | ABAYE3238 | -
DHAD1: Dihydroxy-acid dehydratase (2,3-dihydroxy-3-methylbutanoate) | (R)-2,3-Dihydroxy-3-methylbutanoate => 3-Methyl-2-oxobutanoate + H2O | cytosol | 4.2.1.9 | ABAYE0023 or ABAYE1724 or ABAYE1781 | -
IPPS: 2-isopropylmalate synthase | 3-Methyl-2-oxobutanoate + Acetyl-CoA + H2O <=> 3-Carboxy-3-hydroxy-4-methylpentanoate + CoA + H+ | cytosol | 2.3.3.13 | ABAYE3292 | -
IP3DH | 3-Carboxy-3-hydroxy-4-methylpentanoate <=> 3-Carboxy-2-hydroxy-4-methylpentanoate + H2O | cytosol | - | ABAYE3359 and ABAYE3360 | -
IPMD: 3-isopropylmalate dehydrogenase | 3-Carboxy-2-hydroxy-4-methylpentanoate + NAD+ => 3-Carboxy-4-methyl-2-oxopentanoate + H+ + NADH | cytosol | 1.1.1.85 | ABAYE3357 | -
OMCDC: 2-Oxo-4-methyl-3-carboxypentanoate decarboxylation | 3-Carboxy-4-methyl-2-oxopentanoate + H+ => 4-Methyl-2-oxopentanoate + CO2 | cytosol | 1.1.1.85 | - | -
ACHBS: 2-aceto-2-hydroxybutanoate synthase | 2-Oxobutanoate + H+ + Pyruvate => (S)-2-Aceto-2-hydroxybutanoate + CO2 | cytosol | 2.2.1.6 | ABAYE2836 or (ABAYE3239 and ABAYE3240) | -
KARA2: Ketol-acid reductoisomerase (2-Acetolactate) | (S)-2-Aceto-2-hydroxybutanoate + H+ + NADPH => (R)-2,3-Dihydroxy-3-methylpentanoate + NADP+ | cytosol | 1.1.1.86 | ABAYE3238 | -
DHAD2: Dihydroxy-acid dehydratase (2,3-dihydroxy-3-methylpentanoate) | (R)-2,3-Dihydroxy-3-methylpentanoate => (S)-3-Methyl-2-oxopentanoate + H2O | cytosol | 4.2.1.9 | ABAYE0023 or ABAYE1724 or ABAYE1781 | -
LEUTRS: Leucyl-tRNA synthetase | ATP C10H12N5O13P3 + L-Leucine + TRNA(Leu) => AMP C10H12N5O7P + L-Leucyl-tRNA(Leu) + Diphosphate | cytosol | 6.1.1.4 | ABAYE3244 | -
VALTRS: Valyl-tRNA synthetase | ATP C10H12N5O13P3 + TRNA(Val) + L-Valine => AMP C10H12N5O7P + Diphosphate + L-Valyl-tRNA(Val) | cytosol | 6.1.1.9 | ABAYE0740 | -
ILETRS: Isoleucyl-tRNA synthetase | ATP C10H12N5O13P3 + L-Isoleucine + TRNA(Ile) => AMP C10H12N5O7P + L-Isoleucyl-tRNA(Ile) + Diphosphate | cytosol | 6.1.1.5 | ABAYE3852 | -